fatty acid beta-oxidation II (peroxisome) in an organism or community that the file does not name
Subsystem of UTI89 (PaulineGHG/aucomana), a genome-scale metabolic model of an organism or community that the file does not name. It holds 4 reactions and 10 genes.

1. 2,3,4-saturated fatty acyl-CoA synthetase
   a 2,3,4-saturated fatty acid + CoA + ATP => a 2,3,4-saturated fatty acyl CoA + diphosphate + AMP  (cytosol)
   Genes: (UTI89_C1999) or (UTI89_C2907)

2. putative crotonase
   a (2E)-2-enoyl-CoA + H2O => a 2,3,4-saturated (3S)-3-hydroxyacyl-CoA  (cytosol)
   Genes: (UTI89_C2625) or (UTI89_C4431) or (UTI89_C4811) or (UTI89_C4622)

3. putative enzyme
   a 2,3,4-saturated (3S)-3-hydroxyacyl-CoA + NAD+ => NADH + a 2,3,4-saturated 3-oxoacyl-CoA + H+  (cytosol)
   Genes: (UTI89_C4431) or (UTI89_C2625) or (UTI89_C2220)

4. acetyl-CoA acetyltransferase
   CoA + a 2,3,4-saturated 3-oxoacyl-CoA => a 2,3,4-saturated fatty acyl CoA + acetyl-CoA  (cytosol)
   Genes: (UTI89_C4430) or (UTI89_C2626) or (UTI89_C2506)

Genes: UTI89_C1999, UTI89_C2907, UTI89_C2625, UTI89_C4431, UTI89_C4811, UTI89_C4622, UTI89_C4430, UTI89_C2626, UTI89_C2506, UTI89_C2220